One subsystem of 1313.14091 (emmamglass/ProbioticsAndWomensHealth), a genome-scale metabolic model of an organism or community that the file does not name: 35 reactions and 12 genes.
The model file names no subsystems; reactions are grouped by the subsystem or pathway that their identifiers have in BiGG, VMH, KEGG or MetaCyc, so a group may be only a fragment of its pathway.
The model names genes by KEGG entries, such as spn:SP_0425. These are probably homologs, not this organism's own genes.

1. ACCOACr, EC 6.4.1.2
   ATP + Acetyl-CoA + H2CO3 -> ADP + Phosphate + H+ + Malonyl-CoA  (cytosol)
   Genes: spn:SP_0425 or spn:SP_0423 or spd:SPD_0390 or spn:SP_0426

2. FabD, EC 2.3.1.39, 2.3.1.85, 2.3.1.86
   Malonyl-CoA + H+ + ACP <-> CoA + Malonyl-acyl-carrierprotein-  (cytosol)
   Genes: spn:SP_0420

3. 3-oxo-hexanoyl-[acyl-carrier protein] synthase, EC 2.3.1.179, 2.3.1.180, 2.3.1.41
   Butyryl-ACP + Malonyl-acyl-carrierprotein- <-> CO2 + 3-Oxohexanoyl-[acp] + ACP  (cytosol)
   Genes: spn:SP_0422

4. 3-Hydroxyhexanoyl-[Acyl-Carrier Protein] Reductase, EC 1.1.1.100, 2.3.1.85, 2.3.1.86
   NADP + D-3-Hydroxyhexanoyl-[acp] <-> NADPH + 3-Oxohexanoyl-[acp]  (cytosol)
   Genes: spx:SPG_0723 or spd:SPD_0384

5. 3-oxoacyl-[acyl-carrier-protein] synthase, EC 2.3.1.179, 2.3.1.180, 2.3.1.41
   Myristoyl-ACP + Malonyl-acyl-carrierprotein- <-> 3-oxohexadecanoyl-acp + CO2 + ACP  (cytosol)
   Genes: spn:SP_0422

6. (3R)-3-Hydroxypalmitoyl-[acyl-carrier-protein]:NADP+ oxidoreductase, EC 1.1.1.100, 2.3.1.85, 2.3.1.86
   NADP + 2 H+ + R-3-hydroxypalmitoyl-acyl-carrierprotein- <-> NADPH + 3-oxohexadecanoyl-acp  (cytosol)
   Genes: spx:SPG_0723 or spd:SPD_0384

7. 3-oxo-decanoyl-[acyl-carrier protein] synthase, EC 2.3.1.179, 2.3.1.180, 2.3.1.41
   Octanoyl-ACP + Malonyl-acyl-carrierprotein- <-> 3-oxodecanoyl-acp + CO2 + ACP  (cytosol)
   Genes: spn:SP_0422

8. (3R)-3-Hydroxydecanoyl-[acyl-carrier-protein]:NADP+ oxidoreductase, EC 1.1.1.100, 2.3.1.85, 2.3.1.86
   NADP + (R)-3-Hydroxydecanoyl-[acyl-carrier protein] <-> NADPH + H+ + 3-oxodecanoyl-acp  (cytosol)
   Genes: spx:SPG_0723 or spd:SPD_0384

9. Beta-Ketoacyl-Acp Synthetase, EC 2.3.1.179, 2.3.1.180, 2.3.1.41
   Dodecanoyl-ACP + Malonyl-acyl-carrierprotein- <-> 3-oxotetradecanoyl-acp + CO2 + ACP  (cytosol)
   Genes: spn:SP_0422

10. 3-Oxo-Meristoyl-[Acyl-Carrier Protein] Reductase, EC 1.1.1.100, 2.3.1.85, 2.3.1.86
   NADP + HMA <-> NADPH + 3-oxotetradecanoyl-acp  (cytosol)
   Genes: spx:SPG_0723 or spd:SPD_0384

11. 3-oxo-octanoyl-[acyl-carrier protein] synthase, EC 2.3.1.179, 2.3.1.180, 2.3.1.41
   Hexanoyl-ACP + H+ + Malonyl-acyl-carrierprotein- <-> 3-oxooctanoyl-acp + CO2 + ACP  (cytosol)
   Genes: spn:SP_0422

12. (3R)-3-Hydroxyoctanoyl-[acyl-carrier-protein]:NADP+ oxidoreductase, EC 1.1.1.100, 2.3.1.85, 2.3.1.86
   NADP + (R)-3-Hydroxyoctanoyl-[acyl-carrier protein] <-> NADPH + H+ + 3-oxooctanoyl-acp  (cytosol)
   Genes: spx:SPG_0723 or spd:SPD_0384

13. Acetoacetyl-[Acyl-Carrier Protein] Synthase, EC 2.3.1.179, 2.3.1.180, 2.3.1.41
   Acetyl-ACP + Malonyl-acyl-carrierprotein- <-> Acetoacetyl-ACP + CO2 + ACP  (cytosol)
   Genes: spn:SP_0422

14. (3R)-3-Hydroxybutanoyl-[acyl-carrier protein]:NADP+ oxidoreductase, EC 1.1.1.100, 2.3.1.85, 2.3.1.86
   NADP + (R)-3-Hydroxybutanoyl-[acyl-carrier protein] <-> NADPH + Acetoacetyl-ACP  (cytosol)
   Genes: spx:SPG_0723 or spd:SPD_0384

15. 3-oxo-dodecanoyl-[acyl-carrier protein] synthase, EC 2.3.1.179, 2.3.1.180, 2.3.1.41
   Decanoyl-ACP + Malonyl-acyl-carrierprotein- <-> 3-oxododecanoyl-acp + CO2 + ACP  (cytosol)
   Genes: spn:SP_0422

16. 3-Oxo-Dodecanoyl-[Acyl-Carrier Protein] Reductase, EC 1.1.1.100, 2.3.1.85, 2.3.1.86
   NADP + D-3-Hydroxydodecanoyl-[acp] <-> NADPH + 3-oxododecanoyl-acp  (cytosol)
   Genes: spx:SPG_0723 or spd:SPD_0384

17. 3-Oxoacyl-[Acyl-Carrier-Protein] Synthase Homolog, EC 2.3.1.-, 2.3.1.179, 2.3.1.41
   hexadecanoyl-acp + H+ + Malonyl-acyl-carrierprotein- <-> 3-Oxostearoyl-[acp] + CO2 + ACP  (cytosol)
   Genes: spn:SP_0422

18. Fatty-Acyl-Acp Hydrolase (N-C8:0), EC 3.1.2.-, 3.1.2.14
   H2O + Octanoyl-ACP <-> octanoate + H+ + ACP  (cytosol)
   Genes: spv:SPH_1539

19. Fatty-Acyl-Acp Hydrolase (N-C10:0), EC 3.1.2.-, 3.1.2.14
   H2O + Decanoyl-ACP <-> Decanoate + H+ + ACP  (cytosol)
   Genes: spv:SPH_1539

20. 3.1.2.21-RXN, EC 3.1.2.14
   H2O + Dodecanoyl-ACP <-> ddca + H+ + ACP  (cytosol)
   Genes: spv:SPH_1539

21. 2enoyl-acp reductase (c4:0), EC 1.3.1.9, 2.3.1.86
   NAD + Butyryl-ACP <-> But-2-enoyl-[acyl-carrier protein] + NADH + 2 H+  (cytosol)
   Genes: spv:SPH_0527

22. Crotonoyl-[Acyl-Carrier-Protein] Hydratase, EC 4.2.1.58
   (R)-3-Hydroxybutanoyl-[acyl-carrier protein] <-> H2O + But-2-enoyl-[acyl-carrier protein]  (cytosol)
   Genes: sne:SPN23F03990

23. C-acyltransferase(decarboxylating, oxoacyl- and enoyl-reducing), EC 1.3.1.9, 2.3.1.86
   NAD + Myristoyl-ACP <-> (2E)-Tetradecenoyl-[acp] + NADH + 2 H+  (cytosol)
   Genes: spv:SPH_0527

24. Fatty-Acid Synthase, EC 2.3.1.85, 2.3.1.86, 4.2.1.59
   HMA <-> H2O + (2E)-Tetradecenoyl-[acp]  (cytosol)
   Genes: sne:SPN23F03990

25. Trans Dodec-2-Enoyl-[Acp] Reductase, EC 1.3.1.9, 2.3.1.86
   NAD + Dodecanoyl-ACP <-> (2E)-Dodecenoyl-[acp] + NADH + 2 H+  (cytosol)
   Genes: spv:SPH_0527

26. Fatty-Acid Synthase, EC 2.3.1.85, 2.3.1.86, 4.2.1.58
   D-3-Hydroxydodecanoyl-[acp] <-> H2O + (2E)-Dodecenoyl-[acp]  (cytosol)
   Genes: sne:SPN23F03990

27. 2enoyl-acp reductase (c16:0), EC 1.3.1.9, 2.3.1.86
   NAD + hexadecanoyl-acp <-> (2E)-Hexadecenoyl-[acp] + NADH + H+  (cytosol)
   Genes: spv:SPH_0527

28. Fatty-Acid Synthase, EC 2.3.1.85, 2.3.1.86, 4.2.1.61
   R-3-hydroxypalmitoyl-acyl-carrierprotein- + 2 H+ <-> H2O + (2E)-Hexadecenoyl-[acp]  (cytosol)
   Genes: sne:SPN23F03990

29. Trans Oct-2-Enoyl-[Acp] Reductase, EC 1.3.1.9, 2.3.1.86
   NAD + Octanoyl-ACP <-> (2E)-Octenoyl-[acp] + NADH + H+  (cytosol)
   Genes: spv:SPH_0527

30. Fatty-Acid Synthase, EC 2.3.1.85, 2.3.1.86, 4.2.1.58
   (R)-3-Hydroxyoctanoyl-[acyl-carrier protein] <-> H2O + (2E)-Octenoyl-[acp]  (cytosol)
   Genes: sne:SPN23F03990

31. 2enoyl-acp reductase (c10:0), EC 1.3.1.9, 2.3.1.86
   NAD + Decanoyl-ACP <-> (2E)-Decenoyl-[acp] + NADH + 2 H+  (cytosol)
   Genes: spv:SPH_0527

32. Fatty-Acid Synthase, EC 2.3.1.85, 2.3.1.86, 4.2.1.58
   (R)-3-Hydroxydecanoyl-[acyl-carrier protein] <-> H2O + H+ + (2E)-Decenoyl-[acp]  (cytosol)
   Genes: sne:SPN23F03990

33. decenoyl-[acyl-carrier-protein] delta2-trans-delta3-cis-isomerase, EC 5.3.3.14
   (2E)-Decenoyl-[acp] <-> cis-3-Decenoyl-[acyl-carrier protein]  (cytosol)
   Genes: spn:SP_0415

34. Trans Hex-2-Enoyl-[Acp]-Reductase, EC 1.3.1.9, 2.3.1.86
   NAD + Hexanoyl-ACP <-> (2E)-Hexenoyl-[acp] + NADH + H+  (cytosol)
   Genes: spv:SPH_0527

35. Fatty-Acid Synthase, EC 2.3.1.85, 2.3.1.86, 4.2.1.58
   D-3-Hydroxyhexanoyl-[acp] <-> H2O + (2E)-Hexenoyl-[acp]  (cytosol)
   Genes: sne:SPN23F03990

Genes: spn:SP_0422, spn:SP_0420, spn:SP_0425, spn:SP_0423, spd:SPD_0390, spn:SP_0426, spv:SPH_0527, spv:SPH_1539, sne:SPN23F03990, spn:SP_0415, spx:SPG_0723, spd:SPD_0384

Subsystem: Fatty acid biosynthesis